Marvinbryantia_formatexigens_I_52_DSM_14469 (opencobra/cobratoolbox): Starch and sucrose metabolism
Organism: Marvinbryantia formatexigens
25 reactions and 29 genes.

reaction | equation | compartment | EC | gene rule | PMID
AMY2e: Alpha-Amylase, Extracellular (Glygn2 -> Glygn4) | glycogen, structure 2 (glycogenin-1,6-{7[1,4-Glc], 4[1,4-Glc]}) + 8 H2O => 8 D-glucose + glycogen, structure 4 (glycogenin-1,6-{2[1,4-Glc], [1,4-Glc]}) | extracellular space | - | - | -
O16G1e: Oligo-1, 6-Glucosidase (Glygn4 -> Glygn5), Extracellular | glycogen, structure 4 (glycogenin-1,6-{2[1,4-Glc], [1,4-Glc]}) + H2O => D-glucose + glycogen, structure 5 (glycogenin-2[1,4-Glc]) | extracellular space | - | - | -
GAMYe: Glucoamylase, Extracellular (Glygn5 -> Malt) | glycogen, structure 5 (glycogenin-2[1,4-Glc]) + H2O => Tyr-194 of apo-glycogenin protein (primer for glycogen synthesis) + Maltose | extracellular space | - | - | -
AMYLOPECTe: Amylopectin hydrolysis | Amylopectin, 900 repeat units + 299 H2O => 300 maltotriose | extracellular space | - | - | -
BGLA: 1,4-beta-D-Glucan glucohydrolase | cellobiose + H2O => 2 D-glucose | cytosol | 3.2.1.21, 3.2.1.74 | (478749.5.peg.1544 and 478749.5.peg.1545 and 478749.5.peg.4167) or (478749.5.peg.1690 and 478749.5.peg.170) or (478749.5.peg.1825 and 478749.5.peg.1827) or 478749.5.peg.1966 or 478749.5.peg.2511 or 478749.5.peg.272 or 478749.5.peg.2756 or 478749.5.peg.2853 or 478749.5.peg.299 or (478749.5.peg.3384 and 478749.5.peg.3385) or (478749.5.peg.3443 and 478749.5.peg.3530 and 478749.5.peg.4259) or (478749.5.peg.3877 and 478749.5.peg.3958) | -
MADGBG: beta-glucosidase (methyl-alpha-D-glucoside) | H2O + alpha-Methyl-D-glucoside <=> D-glucose + methanol | cytosol | - | (478749.5.peg.1544 and 478749.5.peg.1545 and 478749.5.peg.4167) or (478749.5.peg.1690 and 478749.5.peg.170) or (478749.5.peg.1825 and 478749.5.peg.1827) or 478749.5.peg.1966 or 478749.5.peg.2511 or 478749.5.peg.272 or 478749.5.peg.2756 or 478749.5.peg.2853 or 478749.5.peg.299 or (478749.5.peg.3384 and 478749.5.peg.3385) or (478749.5.peg.3443 and 478749.5.peg.3530 and 478749.5.peg.4259) or (478749.5.peg.3877 and 478749.5.peg.3958) | -
MBDGBG: beta-glucosidase | H2O + beta-Methylglucoside <=> D-glucose + methanol | cytosol | - | (478749.5.peg.1544 and 478749.5.peg.1545 and 478749.5.peg.4167) or (478749.5.peg.1690 and 478749.5.peg.170) or (478749.5.peg.1825 and 478749.5.peg.1827) or 478749.5.peg.1966 or 478749.5.peg.2511 or 478749.5.peg.272 or 478749.5.peg.2756 or 478749.5.peg.2853 or 478749.5.peg.299 or (478749.5.peg.3384 and 478749.5.peg.3385) or (478749.5.peg.3443 and 478749.5.peg.3530 and 478749.5.peg.4259) or (478749.5.peg.3877 and 478749.5.peg.3958) | -
BGLAr: 1,4-beta-D-Glucan glucohydrolase, reversible | cellobiose + H2O <=> 2 beta D-glucose | cytosol | - | (478749.5.peg.1544 and 478749.5.peg.1545 and 478749.5.peg.4167) or (478749.5.peg.1690 and 478749.5.peg.170) or (478749.5.peg.1825 and 478749.5.peg.1827) or 478749.5.peg.1966 or 478749.5.peg.2511 or 478749.5.peg.272 or 478749.5.peg.2756 or 478749.5.peg.2853 or 478749.5.peg.299 or (478749.5.peg.3384 and 478749.5.peg.3385) or (478749.5.peg.3443 and 478749.5.peg.3530 and 478749.5.peg.4259) or (478749.5.peg.3877 and 478749.5.peg.3958) | -
DEXTRINASE: Maltodextrin glucosidase (dextrin) | Dextrin + 5 H2O => 6 D-glucose | cytosol | - | 478749.5.peg.469 | -
FFSD: beta-fructofuranosidase | H2O + Sucrose 6-phosphate => D-Fructose + D-Glucose 6-phosphate | cytosol | 3.2.1.26 | 478749.5.peg.583 | -
ISOMALT: Isomaltose 6-alpha-D-glucanohydrolase | H2O + Isomaltose, Brachiose => 2 D-glucose | cytosol | - | 478749.5.peg.469 | -
MALT6PH: maltose-6-phosphate hydrolase | H2O + Maltose 6-phosphate => D-Glucose 6-phosphate + D-glucose | cytosol | - | - | -
TREH: Alpha, Alpha-Trehalase | H2O + Trehalose => 2 D-glucose | cytosol | 3.2.1.28 | - | -
AMALT1: Amylomaltase (maltotriose) | Maltose + maltotriose => D-glucose + Maltotetraose | cytosol | 2.4.1.25 | 478749.5.peg.135 or 478749.5.peg.3828 | -
AMALT2: Amylomaltase (maltotetraose) | Maltose + Maltotetraose => D-glucose + maltopentaose | cytosol | 2.4.1.25 | 478749.5.peg.135 or 478749.5.peg.3828 | -
AMALT3: Amylomaltase (maltopentaose) | Maltose + maltopentaose => D-glucose + Maltohexaose | cytosol | 2.4.1.25 | 478749.5.peg.135 or 478749.5.peg.3828 | -
AMALT4: Amylomaltase (maltohexaose) | Maltose + Maltohexaose => D-glucose + maltoheptaose | cytosol | 2.4.1.25 | 478749.5.peg.135 or 478749.5.peg.3828 | -
MLTG5: Maltodextrin glucosidase (maltoheptaose) | H2O + maltoheptaose => D-glucose + Maltohexaose | cytosol | 3.2.1.20 | 478749.5.peg.469 | -
MLTG4: Maltodextrin glucosidase (maltohexaose) | H2O + Maltohexaose => D-glucose + maltopentaose | cytosol | 3.2.1.20 | 478749.5.peg.469 | -
MLTG3: Maltodextrin glucosidase (maltopentaose) | H2O + maltopentaose => D-glucose + Maltotetraose | cytosol | 3.2.1.20, 3.2.1.74 | 478749.5.peg.469 | -
MLTG2: Maltodextrin glucosidase (maltotetraose) | H2O + Maltotetraose => D-glucose + maltotriose | cytosol | - | 478749.5.peg.469 | -
MLTG1: Maltodextrin Glucosidase (Maltotriose) | H2O + maltotriose => D-glucose + Maltose | cytosol | 3.2.1.20 | 478749.5.peg.469 | -
MALT: Alpha-Glucosidase | H2O + Maltose => 2 D-glucose | cytosol | 3.2.1.20 | 478749.5.peg.2693 or 478749.5.peg.469 | -
GLCP3: Glycogen phosphorylase | Glycogen + H+ + phosphate <=> D-Glucose 1-phosphate + glycogen(n-1) | cytosol | - | 478749.5.peg.1401 or 478749.5.peg.3040 | -
GLCS3: Glycogen synthase ADPGlc | ADP alpha-D-glucoside(2-) + glycogen(n-1) <=> ADP + Glycogen | cytosol | - | 478749.5.peg.3308 or 478749.5.peg.4021 | -